One subsystem of B22L (wtscott31/megasphaera-mjr8396c-gem), a genome-scale metabolic model of an organism or community that the file does not name: 12 reactions and 5 genes.

- D-3-Hydroxyhexanoyl-[acp] <=> H2O + (2E)-Hexenoyl-[acp] in the cytosol. (3R)-3-Hydroxybutanoyl-[acyl-carrier-protein] hydro-lyase (EC 2.3.1.85, 2.3.1.86), encoded by NZ_CP007443_1_1635 or NZ_CP007443_1_266 or NZ_CP007443_1_775 or NZ_CP007443_1_830 or NZ_CP007443_1_835.
- R-3-hydroxypalmitoyl-acyl-carrierprotein- <=> H2O + (2E)-Hexadecenoyl-[acp] in the cytosol. (3R)-3-Hydroxypalmitoyl-[acyl-carrier-protein] hydro-lyase (EC 2.3.1.85, 2.3.1.86), encoded by NZ_CP007443_1_1635 or NZ_CP007443_1_266 or NZ_CP007443_1_775 or NZ_CP007443_1_830 or NZ_CP007443_1_835.
- (R)-3-Hydroxyoctanoyl-[acyl-carrier protein] => H2O + (2E)-Octenoyl-[acp] in the cytosol. (3R)-3-Hydroxybutanoyl-[acyl-carrier-protein] hydro-lyase (EC 2.3.1.85, 2.3.1.86), encoded by NZ_CP007443_1_1635 or NZ_CP007443_1_266 or NZ_CP007443_1_775 or NZ_CP007443_1_830 or NZ_CP007443_1_835.
- HMA <=> H2O + (2E)-Tetradecenoyl-[acp] in the cytosol. (3R)-3-Hydroxypalmitoyl-[acyl-carrier-protein] hydro-lyase (EC 2.3.1.85, 2.3.1.86), encoded by NZ_CP007443_1_1635 or NZ_CP007443_1_266 or NZ_CP007443_1_775 or NZ_CP007443_1_830 or NZ_CP007443_1_835.
- NADP + R-3-hydroxypalmitoyl-acyl-carrierprotein- <=> H+ + NADPH + 3-oxohexadecanoyl-acp in the cytosol. (3R)-3-Hydroxypalmitoyl-[acyl-carrier-protein]:NADP+ oxidoreductase (EC 2.3.1.85, 2.3.1.86), encoded by NZ_CP007443_1_1635 or NZ_CP007443_1_266 or NZ_CP007443_1_775 or NZ_CP007443_1_830 or NZ_CP007443_1_835.
- NADP + D-3-Hydroxyhexanoyl-[acp] <=> H+ + NADPH + 3-Oxohexanoyl-[acp] in the cytosol. (3R)-3-Hydroxyhexanoyl-[acyl-carrier-protein]:NADP+ oxidoreductase (EC 2.3.1.85, 2.3.1.86), encoded by NZ_CP007443_1_1635 or NZ_CP007443_1_266 or NZ_CP007443_1_775 or NZ_CP007443_1_830 or NZ_CP007443_1_835.
- H+ + NADPH + 3-oxodecanoyl-acp => NADP + (R)-3-Hydroxydecanoyl-[acyl-carrier protein] in the cytosol. (3R)-3-Hydroxydecanoyl-[acyl-carrier-protein]:NADP+ oxidoreductase (EC 2.3.1.85, 2.3.1.86), encoded by NZ_CP007443_1_1635 or NZ_CP007443_1_266 or NZ_CP007443_1_775 or NZ_CP007443_1_830 or NZ_CP007443_1_835.
- (R)-3-Hydroxydecanoyl-[acyl-carrier protein] <=> H2O + (2E)-Decenoyl-[acp] in the cytosol. (3R)-3-Hydroxybutanoyl-[acyl-carrier-protein] hydro-lyase (EC 2.3.1.85, 2.3.1.86), encoded by NZ_CP007443_1_1635 or NZ_CP007443_1_266 or NZ_CP007443_1_775 or NZ_CP007443_1_830 or NZ_CP007443_1_835.
- NADP + (R)-3-Hydroxybutanoyl-[acyl-carrier protein] <=> H+ + NADPH + Acetoacetyl-ACP in the cytosol. (3R)-3-Hydroxybutanoyl-[acyl-carrier protein]:NADP+ oxidoreductase (EC 2.3.1.85, 2.3.1.86), encoded by NZ_CP007443_1_1635 or NZ_CP007443_1_266 or NZ_CP007443_1_775 or NZ_CP007443_1_830 or NZ_CP007443_1_835.
- NADP + D-3-Hydroxydodecanoyl-[acp] <=> H+ + NADPH + 3-oxododecanoyl-acp in the cytosol. (3R)-3-Hydroxydodecanoyl-[acyl-carrier-protein]:NADP+ oxidoreductase (EC 2.3.1.85, 2.3.1.86), encoded by NZ_CP007443_1_1635 or NZ_CP007443_1_266 or NZ_CP007443_1_775 or NZ_CP007443_1_830 or NZ_CP007443_1_835.
- NADP + (R)-3-Hydroxyoctanoyl-[acyl-carrier protein] <=> H+ + NADPH + 3-oxooctanoyl-acp in the cytosol. (3R)-3-Hydroxyoctanoyl-[acyl-carrier-protein]:NADP+ oxidoreductase (EC 2.3.1.85, 2.3.1.86), encoded by NZ_CP007443_1_1635 or NZ_CP007443_1_266 or NZ_CP007443_1_775 or NZ_CP007443_1_830 or NZ_CP007443_1_835.
- NADP + HMA <=> H+ + NADPH + 3-oxotetradecanoyl-acp in the cytosol. (3R)-3-Hydroxytetradecanoyl-[acyl-carrier-protein]:NADP+ oxidoreductase (EC 2.3.1.85, 2.3.1.86), encoded by NZ_CP007443_1_1635 or NZ_CP007443_1_266 or NZ_CP007443_1_775 or NZ_CP007443_1_830 or NZ_CP007443_1_835.

Genes: NZ_CP007443_1_1635, NZ_CP007443_1_266, NZ_CP007443_1_775, NZ_CP007443_1_830, NZ_CP007443_1_835

Subsystem: PWY-8427